Organism: Bos taurus
Category: Metabolite Pathway / Metabolic
Propagated by homology from SMP0034104

Description:
A triglyceride (TG, triacylglycerol, TAG, or triacylglyceride) is an ester derived from glycerol and three fatty acids. Triglycerides are the main constituents of body fat in humans and other animals, as well as vegetable fat. They are also present in the blood to enable the bidirectional transference of adipose fat and blood glucose from the liver, and are a major component of human skin oils. (Wikipedia) De novo biosynthesis of triglycerides is also known as the phosphatidic acid pathway, and it is mainly associated with the liver and adipose tissue. All membrane-localized enzymes are coloured dark green in the image. First, dihydroxyacetone phosphate (or glycerone phosphate) from glycolysis is used by the cytosolic enzyme glycerol-3-phosphate dehydrogenase [NAD(+)] to synthesize sn-glycerol 3-phosphate. Second, the mitochondrial outer membrane enzyme glycerol-3-phosphate acyltransferase esterifies an acyl-group to the sn-1 position of sn-glycerol 3-phosphate to form 1-acyl-sn-glycerol 3-phosphate (lysophosphatidic acid or LPA). The next three steps are localized to the endoplasmic reticulum membrane. The enzyme 1-acyl-sn-glycerol-3-phosphate acyltransferase converts LPA into phosphatidic acid (1,2-diacyl-sn-glycerol 3-phosphate) by esterifying an acyl-group to the sn-2 position of the glycerol backbone. Next, magnesium-dependent phosphatidate phosphatase catalyzes the conversion of phosphatidic acid into diacylglycerol. Last, the enzyme diacylglycerol O-acyltransferase synthesizes triacylglycerol from diacylglycerol and a fatty acyl-CoA.

Proteins:
Glycerol-3-phosphate dehydrogenase [NAD(+)], cytoplasmic (GPD1, Q5EA88)

Metabolites:
Coenzyme A; DG(20:0/i-13:0/0:0); Dihydroxyacetone phosphate; Eicosanoyl-CoA; Glycerol 3-phosphate; Hydrogen Ion; Isotridecanoyl-CoA; LysoPA(20:0/0:0); NAD; NADH; PA(20:0/i-13:0); Phosphate; TG(20:0/i-13:0/16:0); Water

Reactions among these elements:
1. Dihydroxyacetone phosphate + NADH => Glycerol 3-phosphate + NAD; catalyst: Glycerol-3-phosphate dehydrogenase [NAD(+)], cytoplasmic (GPD1)
2. Eicosanoyl-CoA + Glycerol 3-phosphate => Coenzyme A + LysoPA(20:0/0:0); catalyst: Glycerol-3-phosphate acyltransferase (GNPAT)
3. LysoPA(20:0/0:0) + Isotridecanoyl-CoA => Coenzyme A + PA(20:0/i-13:0); catalyst: 1-Acyl-sn-glycerol-3-phosphate acyltransferase (AGPAT1)
4. PA(20:0/i-13:0) + Water => DG(20:0/i-13:0/0:0) + Phosphate; catalyst: Phosphatidate phosphatase

References:
PMID 16305752, PMID 16276094, PMID 11860120, PMID 19393038, PMID 11827942, PMID 12077321

Pathway: De Novo Triacylglycerol Biosynthesis TG(20:0/i-13:0/16:0) (SMP0159847)